Glycerophospholipid metabolism in Homo sapiens
Subsystem of Recon4_BRCA (SysBioChalmers/EnzymeConstrained_humanModels), a genome-scale metabolic model of Homo sapiens. It holds 160 reactions and 119 genes.

1. HMR_0448, EC 2.7.1.30
   ATP + glycerol => ADP + sn-glycerol-3-phosphate  (mitochondria)
   Genes: GK5 or GK2 or GK or GK3

2. HMR_0579, EC 2.3.1.15
   acyl-CoA-CL pool + sn-glycerol-3-phosphate => 1-acylglycerol-3P-CL pool + CoA  (mitochondria)
   Genes: GPAM or GPAT3 or GPAT4 or GPAT2

3. HMR_0580, EC 2.3.1.51
   1-acylglycerol-3P-CL pool + acyl-CoA-CL pool => CoA + phosphatidate-CL pool  (mitochondria)
   Genes: ABHD5 or AGPAT4 or MBOAT2 or AGPAT5 or AGPAT3 or AGPAT2 or MBOAT1 or LCLAT1 or AGPAT1

4. HMR_0581, EC 2.7.7.41
   CTP + phosphatidate-CL pool => CDP-diacylglycerol-CL pool + PPi  (mitochondria)
   Genes: CDS2 or CDS1

5. CDP-Diacylglycerol-Glycerol-3-Phosphate 3-Phosphatidyltransferase (HMR_0582), EC 2.7.8.5
   CDP-diacylglycerol-CL pool + sn-glycerol-3-phosphate => CMP + PGP-CL pool  (mitochondria)
   Genes: PGS1

6. CDP-Diacylglycerol:Phosphatidylglycerol 3-Phosphatidyltransferase (HMR_0586), EC 2.7.8.-
   CDP-diacylglycerol-CL pool + PG-CL pool => CL pool + CMP  (mitochondria)
   Genes: CRLS1

7. HMR_0478, EC 1.1.1.94
   DHAP + H+ + NADPH => NADP+ + sn-glycerol-3-phosphate  (cytosol)
   Genes: GPD1

8. Phosphatidyl-CMP: Glycerophosphate Phosphatidyltransferase (PGPPT), EC 2.7.8.11
   CDP-diacylglycerol-LD-PI pool + sn-glycerol-3-phosphate => CMP + H+ + PGP-CL pool  (cytosol)
   Genes: PGS1
   Evidence: PMID 10799718

9. Phosphatidylglycerol Phosphate Phosphatase (Homo Sapiens) (PGPP_hs), EC 3.1.3.27
   H2O + PGP-CL pool => Pi + PG-CL pool  (cytosol)
   Genes: PTPMT1
   Evidence: PMID 10799718

10. Cardiolipin Synthase (Homo Sapiens) (CLS_hs), EC 2.3.1.21
   CDP-diacylglycerol-LD-PI pool + PG-CL pool => CL pool + CMP + H+  (cytosol)
   Genes: CRLS1
   Evidence: PMID 10799718

11. HMR_0479, EC 1.1.1.8
   DHAP + H+ + NADH => NAD+ + sn-glycerol-3-phosphate  (cytosol)
   Genes: GPD1L or GPD1

12. HMR_0481, EC 1.1.1.8
   DHAP + H+ + NADH => NAD+ + sn-glycerol-3-phosphate  (peroxisome)
   Genes: GPD1L or GPD1

13. HMR_0483, EC 1.1.5.3
   DHAP [cytosol] + ubiquinol [mitochondria] => sn-glycerol-3-phosphate [cytosol] + ubiquinone [mitochondria]
   Genes: GPD2

14. HMR_0482, EC 1.1.5.3
   DHAP + FADH2 => FAD + sn-glycerol-3-phosphate  (cytosol)
   Genes: GPD2

15. HMR_0589, EC 2.3.1.51
   1-acylglycerol-3P-LD-PC pool + acyl-CoA-LD-PC pool => CoA + phosphatidate-LD-PC pool  (cytosol)
   Genes: ABHD5 or AGPAT4 or MBOAT2 or AGPAT5 or AGPAT3 or AGPAT2 or MBOAT1 or LCLAT1 or AGPAT1

16. Phosphatidate Phosphatase (HMR_0597), EC 3.1.3.4
   H2O + phosphatidate-LD-PC pool => 1,2-diacylglycerol-LD-PC pool + Pi  (cytosol)
   Genes: PLPP1 or LPIN2 or PLPPR2 or PLPPR4 or PLPPR3 or LPIN3 or LPIN1 or PLPP2 or PLPP5 or PLPP3 or PLPP4

17. Diacylglycerol Cholinephosphotransferase (HMR_0625), EC 2.7.8.2
   1,2-diacylglycerol-LD-PC pool + CDP-choline + H+ => CMP + PC-LD pool  (cytosol)
   Genes: CHPT1 or CEPT1

18. HMR_0623, EC 2.7.8.29
   PC-LD pool + serine => choline + PS-LD pool  (cytosol)
   Genes: PTDSS1

19. HMR_0636, EC 2.7.1.32
   ATP + choline => ADP + phosphocholine  (cytosol)
   Genes: CHKB or CHKA

20. HMR_0638, EC 2.7.7.15
   CTP + phosphocholine => CDP-choline + H+ + PPi  (cytosol)
   Genes: PCYT1B or PCYT1A

21. HMR_8424, EC 3.1.3.75
   H2O + phosphocholine => choline + Pi  (cytosol)
   Genes: PHOSPHO1

22. HMR_0640, EC 2.3.1.6
   acetyl-CoA + choline => acetylcholine + CoA  (cytosol)
   Genes: CHAT

23. Acetylcholinesterase (HMR_0641), EC 3.1.1.7, 3.1.1.8
   acetylcholine + H2O => acetate + choline  (cytosol)
   Genes: ACHE or BCHE

24. HMR_0627, EC 4.1.1.65
   PS-LD pool => CO2 + PE-LD pool  (cytosol)
   Genes: PISD

25. HMR_0622, EC 2.7.8.29
   PE-LD pool + serine => ethanolamine + PS-LD pool  (cytosol)
   Genes: PTDSS2

26. HMR_0648, EC 2.7.1.82
   ATP + ethanolamine => ADP + ethanolamine-phosphate  (cytosol)
   Genes: CHKB or CHKA or ETNK1 or ETNK2

27. HMR_0649, EC 3.1.3.75
   ethanolamine-phosphate + H2O => ethanolamine + Pi  (cytosol)
   Genes: PHOSPHO1

28. HMR_0651, EC 2.7.7.14
   CTP + ethanolamine-phosphate => CDP-ethanolamine + PPi  (cytosol)
   Genes: PCYT2

29. Ethanolaminephosphotransferase (HMR_0614), EC 2.7.8.1
   1,2-diacylglycerol-LD-PE pool + CDP-ethanolamine => CMP + PE-LD pool  (cytosol)
   Genes: CEPT1 or SELENOI

30. Phospholipase D (HMR_0642), EC 3.1.4.4
   H2O + PE-LD pool => ethanolamine + phosphatidate-LD-PE pool  (cytosol)
   Genes: PLD1 or PLD3 or PLD2 or PLD4

31. Phosphatidate Phosphatase (HMR_0598), EC 3.1.3.4
   H2O + phosphatidate-LD-PE pool => 1,2-diacylglycerol-LD-PE pool + Pi  (cytosol)
   Genes: PLPP1 or LPIN2 or PLPPR2 or PLPPR4 or PLPPR3 or LPIN3 or LPIN1 or PLPP2 or PLPP5 or PLPP3 or PLPP4

32. HMR_0643, EC 3.1.1.4
   H2O + PE-LD pool => 1-acyl-PE pool + fatty acid-LD-PE pool  (cytosol)
   Genes: PLA2G10 or PLA2G3 or PLA2G4C or PLA2G4A or PLA2G2D or PLA2G12A or PLA2G5 or PLA2G12B or PLA2G2F or PLA2G4D or PLB1 or PLA2G4F or JMJD7-PLA2G4B or PLA2G1B or PLAAT3 or PLA2G6 or PLA2G2C or PLA2G4E or PLA2G2A or PLA2G2E or PLA2G4B

33. HMR_0644, EC 2.3.1.23
   1-acyl-PE pool + acyl-CoA-LD-PE pool => CoA + PE-LD pool  (cytosol)
   Genes: LPCAT2 or LPCAT3 or LPCAT1 or LPCAT4

34. S-Adenosyl-L-Methionine:Phosphatidylethanolamine N-Methyltransferase (HMR_0653), EC 2.1.1.17
   PE-LD pool + SAM => PE-NME-LD pool + SAH  (cytosol)
   Genes: PEMT

35. S-Adenosyl-L-Methionine:Phosphatidyl-N-Methylethanolamine N-Methyltransferase (HMR_0654), EC 2.1.1.17
   PE-NME-LD pool + SAM => PPE-NME2-LD pool + SAH  (cytosol)
   Genes: PEMT

36. S-Adenosyl-L-Methionine:Phosphatidyl-N-Dimethylethanolamine N-Methyltransferase (HMR_0657), EC 2.1.1.17
   H+ + PPE-NME2-LD pool + SAM => PC-LD pool + SAH  (cytosol)
   Genes: PEMT

37. Phospholipase D (HMR_0629), EC 3.1.4.4
   H2O + PC-LD pool => choline + phosphatidate-LD-PC pool  (cytosol)
   Genes: PLD1 or PLD3 or PLD2 or PLD4 or PLD6

38. HMR_0630, EC 3.1.1.4
   H2O + PC-LD pool => 2-lysolecithin pool + fatty acid-LD-PC pool  (cytosol)
   Genes: PLA2G10 or PLA2G3 or PLA2G4C or PLA2G4A or PLA2G2D or PLA2G12A or PLA2G5 or PLA2G12B or PLA2G2F or PLA2G4D or PLB1 or PLA2G4F or JMJD7-PLA2G4B or PLA2G1B or PLAAT3 or PLA2G6 or PLA2G2C or PLA2G4E or PLA2G2A or PLA2G2E or PLA2G4B

39. HMR_0632, EC 2.3.1.23
   2-lysolecithin pool + acyl-CoA-LD-PC pool => CoA + PC-LD pool  (cytosol)
   Genes: LPCAT2 or LPCAT3 or LPCAT1 or LPCAT4

40. Phosphatidylcholine:Sterol O-Acyltransferase (HMR_0634), EC 2.3.1.43
   cholesterol + PC-LD pool => 2-lysolecithin pool + cholesterol-ester pool  (cytosol)
   Genes: LCAT

41. HMR_0633, EC 3.1.1.5
   2-lysolecithin pool + H2O => fatty acid-LD-PC pool + sn-glycerol-3-PC  (cytosol)
   Genes: LYPLA2 or PNPLA6 or PLA2G15 or LGALS13 or CLC or PLA2G4A or LYPLA1 or PNPLA7 or PNPLA8 or PLB1 or ASPG or CLCF1

42. HMR_0635, EC 3.1.4.2
   H2O + sn-glycerol-3-PC => choline + sn-glycerol-3-phosphate  (cytosol)
   Genes: GPCPD1

43. Sn-Glycero-3-Phosphocholine Cholinephosphohydrolase (HMR_9805), EC 3.1.4.38
   H2O + sn-glycerol-3-PC => glycerol + phosphocholine  (cytosol)
   Genes: ENPP6

44. HMR_0450, EC 2.7.1.30
   ATP + glycerol => ADP + sn-glycerol-3-phosphate  (cytosol)
   Genes: GK5 or GK2 or GK or GK3

45. Lysophospholipase (LPASE)
   2-lysolecithin pool + H2O => H+ + sn-glycerol-3-PC + R Total  (cytosol)
   Genes: LGALS13 or CLC or PLA2G4A
   Evidence: PMID 9430701

46. Sphingomyelin Synthase, Formation of Sm (D18:1/14:0) (SMS1), EC 2.7.8.27
   ceramide pool + PC-LD pool => 1,2-diacylglycerol-LD-TAG pool + Sm (D18:1/14:0), Sphingomyelin  (cytosol)
   Genes: SGMS2 or SGMS1

47. Diacylglycerol Phosphate Kinase (Homo Sapiens) (DAGK_hs), EC 2.7.1.107
   1,2-diacylglycerol-LD-TAG pool + ATP <=> ADP + H+ + phosphatidate-LD-TAG pool  (cytosol)
   Genes: DGKG or DGKA or DGKD or DGKH or DGKQ or DGKZ or DGKE or DGKI

48. Phosphatidate Cytidylyltransferase (CDS), EC 2.7.7.41
   CTP + H+ + phosphatidate-LD-TAG pool => CDP-diacylglycerol-LD-PI pool + PPi  (cytosol)
   Genes: CDS2 or CDS1

49. HMR_0607, EC 2.7.7.41
   CDP-diacylglycerol-LD-PI pool + PPi <=> CTP + phosphatidate-LD-PI pool  (cytosol)
   Genes: CDS2 or CDS1

50. HMR_0600, EC 3.1.3.4
   H2O + phosphatidate-LD-PI pool => 1,2-diacylglycerol-LD-PI pool + Pi  (cytosol)
   Genes: PLPP1 or LPIN2 or PLPPR2 or PLPPR4 or PLPPR3 or LPIN3 or LPIN1 or PLPP2 or PLPP5 or PLPP3 or PLPP4

51. HMR_0610, EC 2.7.8.11
   CDP-diacylglycerol-LD-PI pool + inositol => CMP + PI pool  (cytosol)
   Genes: CDIPT

52. Phospholipase D (RE3301C), EC 3.1.4.4
   H2O + PS-LD pool <=> H+ + phosphatidate-LD-TAG pool + serine  (cytosol)
   Genes: PLD2
   Evidence: PMID 11182251

53. Sphingomyelin Synthase, Formation of Sm (D18:1/21:0) (SMS10), EC 2.7.8.27
   ceramide pool + PC-LD pool => 1,2-diacylglycerol-LD-TAG pool + Sm (D18:1/21:0), Sphingomyelin  (cytosol)
   Genes: SGMS2 or SGMS1

54. Sphingomyelin Synthase, Formation of Sm (D18:1/22:1) (SMS11), EC 2.7.8.27
   ceramide pool + PC-LD pool => 1,2-diacylglycerol-LD-TAG pool + Sm (D18:1/22:1), Sphingomyelin  (cytosol)
   Genes: SGMS2 or SGMS1

55. Sphingomyelin Synthase, Formation of Sm (D18:1/22:0) (SMS12), EC 2.7.8.27
   ceramide pool + PC-LD pool => 1,2-diacylglycerol-LD-TAG pool + Sm (D18:1/22:0), Sphingomyelin  (cytosol)
   Genes: SGMS2 or SGMS1

56. Sphingomyelin Synthase, Formation of Sm (D18:1/23:0) (SMS16), EC 2.7.8.27
   ceramide pool + PC-LD pool => 1,2-diacylglycerol-LD-TAG pool + Sm (D18:1/23:0), Sphingomyelin  (cytosol)
   Genes: SGMS2 or SGMS1

57. Sphingomyelin Synthase, Formation of Sm (D18:0/24:1) (SMS13), EC 2.7.8.27
   ceramide pool + PC-LD pool => 1,2-diacylglycerol-LD-TAG pool + Sm (D18:0/24:1), Sphingomyelin  (cytosol)
   Genes: SGMS2 or SGMS1

58. Sphingomyelin Synthase, Formation of Sm (D18:0/24:0) (SMS14), EC 2.7.8.27
   ceramide pool + PC-LD pool => 1,2-diacylglycerol-LD-TAG pool + Sm (D18:0/24:0), Sphingomyelin  (cytosol)
   Genes: SGMS2 or SGMS1

59. Sphingomyelin Synthase, Formation of Sm (D18:0/24:0) (SMS15), EC 2.7.8.27
   ceramide pool + PC-LD pool => 1,2-diacylglycerol-LD-TAG pool + Sm (D18:0/25:0), Sphingomyelin  (cytosol)
   Genes: SGMS2 or SGMS1

60. Sphingomyelin Synthase, Formation of Sm (D18:1/15:0) (SMS2), EC 2.7.8.27
   ceramide pool + PC-LD pool => 1,2-diacylglycerol-LD-TAG pool + Sm (D18:1/15:0), Sphingomyelin  (cytosol)
   Genes: SGMS2 or SGMS1

61. Sphingomyelin Synthase, Formation of Sm (D18:1/16:1) (SMS3), EC 2.7.8.27
   ceramide pool + PC-LD pool => 1,2-diacylglycerol-LD-TAG pool + Sm (D18:1/16:1), Sphingomyelin  (cytosol)
   Genes: SGMS2 or SGMS1

62. Sphingomyelin Synthase, Formation of Sm (D18:1/16:0) (SMS4), EC 2.7.8.27
   ceramide pool + PC-LD pool => 1,2-diacylglycerol-LD-TAG pool + Sm (D18:1/16:0), Sphingomyelin  (cytosol)
   Genes: SGMS2 or SGMS1

63. Sphingomyelin Synthase, Formation of Sm (D18:1/17:0) (SMS5), EC 2.7.8.27
   ceramide pool + PC-LD pool => 1,2-diacylglycerol-LD-TAG pool + Sm (D18:1/17:0), Sphingomyelin  (cytosol)
   Genes: SGMS2 or SGMS1

64. Sphingomyelin Synthase, Formation of Sm (D18:1/18:0) (SMS6), EC 2.7.8.27
   ceramide pool + PC-LD pool => 1,2-diacylglycerol-LD-TAG pool + Sm (D18:1/18:0), Sphingomyelin  (cytosol)
   Genes: SGMS2 or SGMS1

65. Sphingomyelin Synthase, Formation of Sm (D18:1/18:1) (SMS7), EC 2.7.8.27
   ceramide pool + PC-LD pool => 1,2-diacylglycerol-LD-TAG pool + Sm (D18:1/18:1), Sphingomyelin  (cytosol)
   Genes: SGMS2 or SGMS1

66. Sphingomyelin Synthase, Formation of Sm (D18:1/20:1) (SMS8), EC 2.7.8.27
   ceramide pool + PC-LD pool => 1,2-diacylglycerol-LD-TAG pool + Sm (D18:1/20:1), Sphingomyelin  (cytosol)
   Genes: SGMS2 or SGMS1

67. Sphingomyelin Synthase, Formation of Sm (D18:1/20:0) (SMS9), EC 2.7.8.27
   ceramide pool + PC-LD pool => 1,2-diacylglycerol-LD-TAG pool + Sm (D18:1/20:0), Sphingomyelin  (cytosol)
   Genes: SGMS2 or SGMS1

68. Formation of 1-Myristoylglycerophosphocholine by Phospholipase A2 (PCHOLMYR_HSPLA2), EC 3.1.1.4
   H2O + PC-LD pool => H+ + R Total 2 Position + 1-Myristoylglycerophosphocholine  (cytosol)
   Genes: PLA2G3 or PLA2G4A or PLA2G12A or PLA2G5 or PLA2G2F or PLA2G6 or PLA2G4E or PLA2G2A or PLA2G4B
   Evidence: PMID 19570538, 18220755

69. Formation of 1-Oleoylglycerophosphocholine (Delta 9) by Phospholipase A2 (PCHOLOLE_HSPLA2), EC 3.1.1.4
   H2O + PC-LD pool => H+ + R Total 2 Position + 1-Oleoylglycerophosphocholine (Delta 9)  (cytosol)
   Genes: PLA2G3 or PLA2G4A or PLA2G12A or PLA2G5 or PLA2G2F or PLA2G6 or PLA2G4E or PLA2G2A or PLA2G4B
   Evidence: PMID 19570538, 18220755

70. Formation of 1-Palmitoleoylglycerophosphocholine (Delta 9) by Phospholipase A2 (PCHOLPALME_HSPLA2), EC 3.1.1.4
   H2O + PC-LD pool => H+ + R Total 2 Position + 1-Palmitoleoylglycerophosphocholine (Delta 9)  (cytosol)
   Genes: PLA2G3 or PLA2G4A or PLA2G12A or PLA2G5 or PLA2G2F or PLA2G6 or PLA2G4E or PLA2G2A or PLA2G4B
   Evidence: PMID 19570538, 18220755

71. Formation of 1-Palmitoylglycerophosphocholine by Phospholipase A2 (PCHOLPALM_HSPLA2), EC 3.1.1.4
   H2O + PC-LD pool => H+ + R Total 2 Position + 1-Palmitoylglycerophosphocholine  (cytosol)
   Genes: PLA2G3 or PLA2G4A or PLA2G12A or PLA2G5 or PLA2G2F or PLA2G6 or PLA2G4E or PLA2G2A or PLA2G4B
   Evidence: PMID 19570538, 18220755

72. Formation of 1-Stearoylglycerophosphocholine by Phospholipase A2 (PCHOLSTE_HSPLA2), EC 3.1.1.4
   H2O + PC-LD pool => H+ + R Total 2 Position + 1-Stearoylglycerophosphocholine  (cytosol)
   Genes: PLA2G3 or PLA2G4A or PLA2G12A or PLA2G5 or PLA2G2F or PLA2G6 or PLA2G4E or PLA2G2A or PLA2G4B
   Evidence: PMID 19570538, 18220755

73. Formation of 2-Linoleoylglycerophosphocholine by Phospholipase A2 (PCHOL2LINL_HSPLA2), EC 3.1.1.4
   H2O + PC-LD pool => H+ + R Total 2 Position + 2-Linoleoylglycerophosphocholine  (cytosol)
   Genes: PLA2G3 or PLA2G4A or PLA2G12A or PLA2G5 or PLA2G2F or PLA2G6 or PLA2G4E or PLA2G2A or PLA2G4B
   Evidence: PMID 19570538, 18220755

74. Formation of 2-Oleoylglycerophosphocholine by Phospholipase A2 (PCHOL2OLE_HSPLA2), EC 3.1.1.4
   H2O + PC-LD pool => H+ + R Total 2 Position + 2-Oleoylglycerophosphocholine  (cytosol)
   Genes: PLA2G3 or PLA2G4A or PLA2G12A or PLA2G5 or PLA2G2F or PLA2G6 or PLA2G4E or PLA2G2A or PLA2G4B
   Evidence: PMID 19570538, 18220755

75. Formation of 2-Stearoylglycerophosphocholine by Phospholipase A2 (PCHOL2STE_HSPLA2), EC 3.1.1.4
   H2O + PC-LD pool => H+ + R Total 2 Position + 2-Stearoylglycerophosphocholine  (cytosol)
   Genes: PLA2G3 or PLA2G4A or PLA2G12A or PLA2G5 or PLA2G2F or PLA2G6 or PLA2G4E or PLA2G2A or PLA2G4B
   Evidence: PMID 19570538, 18220755

76. Formation of 1-Pentadecanoylglycerophosphocholine, Sn1-Lpc (15:0) by Phospholipase A2 (PCHOLN15_HSPLA2), EC 3.1.1.4
   H2O + PC-LD pool => H+ + R Total 2 Position + 1-Pentadecanoylglycerophosphocholine, Sn1-Lpc (15:0)  (cytosol)
   Genes: PLA2G3 or PLA2G4A or PLA2G12A or PLA2G5 or PLA2G2F or PLA2G6 or PLA2G4E or PLA2G2A or PLA2G4B
   Evidence: PMID 19570538, 18220755

77. Formation of 1-Arachidonoyl-Glycero-3-Phosphocholine by Phospholipase A2 (PCHOLAR_HSPLA2), EC 3.1.1.4
   H2O + PC-LD pool => H+ + R Total 2 Position + 1-Arachidonoyl-Glycero-3-Phosphocholine  (cytosol)
   Genes: PLA2G3 or PLA2G4A or PLA2G12A or PLA2G5 or PLA2G2F or PLA2G6 or PLA2G4E or PLA2G2A or PLA2G4B
   Evidence: PMID 19570538, 18220755

78. Formation of 1-Octadeca-Trienoylglycerophosphocholine, Sn1-Lpc (18:3, Delta 9, 12, 15) by Phospholipase A2 (PCHOLN183_HSPLA2), EC 3.1.1.4
   H2O + PC-LD pool => H+ + R Total 2 Position + 1-Octadeca-Trienoylglycerophosphocholine, Sn1-Lpc (18:3, Delta 9, 12, 15)  (cytosol)
   Genes: PLA2G3 or PLA2G4A or PLA2G12A or PLA2G5 or PLA2G2F or PLA2G6 or PLA2G4E or PLA2G2A or PLA2G4B
   Evidence: PMID 19570538, 18220755

79. Formation of 1-Octadeca-Trienoylglycerophosphocholine, Sn1-Lpc (18:3, Delta 6, 9, 12) by Phospholipase A2 (PCHOLN1836_HSPLA2), EC 3.1.1.4
   H2O + PC-LD pool => H+ + R Total 2 Position + 1-Octadeca-Trienoylglycerophosphocholine, Sn1-Lpc (18:3, Delta 6, 9, 12)  (cytosol)
   Genes: PLA2G3 or PLA2G4A or PLA2G12A or PLA2G5 or PLA2G2F or PLA2G6 or PLA2G4E or PLA2G2A or PLA2G4B
   Evidence: PMID 19570538, 18220755

80. Formation of 1-NoNADecanoylglycerophosphocholine, Sn1-Lpc (19:0) by Phospholipase A2 (PCHOLN19_HSPLA2), EC 3.1.1.4
   H2O + PC-LD pool => H+ + R Total 2 Position + 1-Nonadecanoylglycerophosphocholine, Sn1-Lpc (19:0)  (cytosol)
   Genes: PLA2G3 or PLA2G4A or PLA2G12A or PLA2G5 or PLA2G2F or PLA2G6 or PLA2G4E or PLA2G2A or PLA2G4B
   Evidence: PMID 19570538, 18220755

81. Formation of 1-Eicosenoylglycerophosphocholine (Delta 11) , Sn1-Lpc (20:1) by Phospholipase A2 (PCHOLN201_HSPLA2), EC 3.1.1.4
   H2O + PC-LD pool => H+ + R Total 2 Position + 1-Eicosenoylglycerophosphocholine (Delta 11) ,Sn1-Lpc (20:1)  (cytosol)
   Genes: PLA2G3 or PLA2G4A or PLA2G12A or PLA2G5 or PLA2G2F or PLA2G6 or PLA2G4E or PLA2G2A or PLA2G4B
   Evidence: PMID 19570538, 18220755

82. Formation of 1-Eicosatetraenoylglycerophosphocholine (Delta 8, 11, 14, 17), Sn1-Lpc (20:4) by Phospholipase A2 (PCHOLN204_HSPLA2), EC 3.1.1.4
   H2O + PC-LD pool => H+ + R Total 2 Position + 1-Eicosatetraenoylglycerophosphocholine (Delta 8, 11, 14, 17), Sn1-Lpc (20:4)  (cytosol)
   Genes: PLA2G3 or PLA2G4A or PLA2G12A or PLA2G5 or PLA2G2F or PLA2G6 or PLA2G4E or PLA2G2A or PLA2G4B
   Evidence: PMID 19570538, 18220755

83. Formation of 1-Eicosapentenoylglycerophosphocholine (Delta 5, 8, 11, 14, 17), Sn1-Lpc (20:5) by Phospholipase A2 (PCHOLN205_HSPLA2), EC 3.1.1.4
   H2O + PC-LD pool => H+ + R Total 2 Position + 1-Eicosapentenoylglycerophosphocholine (Delta 5, 8, 11, 14, 17), Sn1-Lpc (20:5)  (cytosol)
   Genes: PLA2G3 or PLA2G4A or PLA2G12A or PLA2G5 or PLA2G2F or PLA2G6 or PLA2G4E or PLA2G2A or PLA2G4B
   Evidence: PMID 19570538, 18220755

84. Formation of 1-Docosatetraenoylglycerophosphocholine (Delta 7, 10, 13, 16), Sn1-Lpc (22:4) by Phospholipase A2 (PCHOLN224_HSPLA2), EC 3.1.1.4
   H2O + PC-LD pool => H+ + R Total 2 Position + 1-Docosatetraenoylglycerophosphocholine (Delta 7, 10, 13, 16), Sn1-Lpc (22:4)  (cytosol)
   Genes: PLA2G3 or PLA2G4A or PLA2G12A or PLA2G5 or PLA2G2F or PLA2G6 or PLA2G4E or PLA2G2A or PLA2G4B
   Evidence: PMID 19570538, 18220755

85. Formation of 1-Docosapentenoylglycerophosphocholine (Delta 7, 10, 13, 16, 19), Sn1-Lpc (22:5)-W3 by Phospholipase A2 (PCHOLN225_HSPLA2), EC 3.1.1.4
   H2O + PC-LD pool => H+ + R Total 2 Position + 1-Docosapentenoylglycerophosphocholine (Delta 7, 10, 13, 16, 19), Sn1-Lpc (22:5)-W3  (cytosol)
   Genes: PLA2G3 or PLA2G4A or PLA2G12A or PLA2G5 or PLA2G2F or PLA2G6 or PLA2G4E or PLA2G2A or PLA2G4B
   Evidence: PMID 19570538, 18220755

86. Formation of 1-Docosapentenoylglycerophosphocholine (Delta 4, 7, 10, 13, 16), Sn1-Lpc (22:5)-W6 by Phospholipase A2 (PCHOLN2254_HSPLA2), EC 3.1.1.4
   H2O + PC-LD pool => H+ + R Total 2 Position + 1-Docosapentenoylglycerophosphocholine (Delta 4, 7, 10, 13, 16), Sn1-Lpc (22:5)-W6  (cytosol)
   Genes: PLA2G3 or PLA2G4A or PLA2G12A or PLA2G5 or PLA2G2F or PLA2G6 or PLA2G4E or PLA2G2A or PLA2G4B
   Evidence: PMID 19570538, 18220755

87. Formation of 1-Docosahexenoylglycerophosphocholine (Delta 4, 7, 10, 13, 16, 19), Sn1-Lpc (22:6) by Phospholipase A2 (PCHOLN226_HSPLA2), EC 3.1.1.4
   H2O + PC-LD pool => H+ + R Total 2 Position + 1-Docosahexenoylglycerophosphocholine (Delta 4, 7, 10, 13, 16, 19), Sn1-Lpc (22:6)  (cytosol)
   Genes: PLA2G3 or PLA2G4A or PLA2G12A or PLA2G5 or PLA2G2F or PLA2G6 or PLA2G4E or PLA2G2A or PLA2G4B
   Evidence: PMID 19570538, 18220755

88. Formation of 1-Dihomo-Linolenoylglycerophosphocholine (20:3, Delta 8, 11, 14), Lysopc A C20:3 by Phospholipase A2 (PCHOLN203_HSPLA2), EC 3.1.1.4
   H2O + PC-LD pool => H+ + R Total 2 Position + 1-Dihomo-Linolenoylglycerophosphocholine (20:3, Delta 8, 11, 14), Lysopc A C20:3  (cytosol)
   Genes: PLA2G3 or PLA2G4A or PLA2G12A or PLA2G5 or PLA2G2F or PLA2G6 or PLA2G4E or PLA2G2A or PLA2G4B
   Evidence: PMID 19570538, 18220755

89. Formation of 1-Lignocericylglycerophosphocholine (24:0), Lysopc A C24 by Phospholipase A2 (PCHOLN24_HSPLA2), EC 3.1.1.4
   H2O + PC-LD pool => H+ + R Total 2 Position + 1-Lignocericylglycerophosphocholine (24:0), Lysopc A C24  (cytosol)
   Genes: PLA2G3 or PLA2G4A or PLA2G12A or PLA2G5 or PLA2G2F or PLA2G6 or PLA2G4E or PLA2G2A or PLA2G4B
   Evidence: PMID 19570538, 18220755

90. Formation of 1-Docosahexaenoylglycerophosphocholine by Phospholipase A2 (PCHOLDOC_HSPLA2), EC 3.1.1.4
   H2O + PC-LD pool => H+ + R Total 2 Position + 1-Docosahexaenoylglycerophosphocholine  (cytosol)
   Genes: PLA2G3 or PLA2G4A or PLA2G12A or PLA2G5 or PLA2G2F or PLA2G6 or PLA2G4E or PLA2G2A or PLA2G4B
   Evidence: PMID 19570538, 18220755

91. Formation of 1-Eicosadienoylglycerophosphocholine (Delta 11, 14) by Phospholipase A2 (PCHOLDEIC_HSPLA2), EC 3.1.1.4
   H2O + PC-LD pool => H+ + R Total 2 Position + 1-Eicosadienoylglycerophosphocholine (Delta 11,14)  (cytosol)
   Genes: PLA2G3 or PLA2G4A or PLA2G12A or PLA2G5 or PLA2G2F or PLA2G6 or PLA2G4E or PLA2G2A or PLA2G4B
   Evidence: PMID 19570538, 18220755

92. Formation of 1-Eicosatrienoylglycerophosphocholine (Delta 11, 14, 17) by Phospholipase A2 (PCHOLDET_HSPLA2), EC 3.1.1.4
   H2O + PC-LD pool => H+ + R Total 2 Position + 1-Eicosatrienoylglycerophosphocholine (Delta 11, 14, 17)  (cytosol)
   Genes: PLA2G3 or PLA2G4A or PLA2G12A or PLA2G5 or PLA2G2F or PLA2G6 or PLA2G4E or PLA2G2A or PLA2G4B
   Evidence: PMID 19570538, 18220755

93. Formation of 1-Heptadecanoylglycerophosphocholine by Phospholipase A2 (PCHOLHEP_HSPLA2), EC 3.1.1.4
   H2O + PC-LD pool => H+ + R Total 2 Position + 1-Heptadecanoylglycerophosphocholine  (cytosol)
   Genes: PLA2G3 or PLA2G4A or PLA2G12A or PLA2G5 or PLA2G2F or PLA2G6 or PLA2G4E or PLA2G2A or PLA2G4B
   Evidence: PMID 19570538, 18220755

94. Formation of 1-Linoleoylglycerophosphocholine (Delta 9, 12) by Phospholipase A2 (PCHOLLINL_HSPLA2), EC 3.1.1.4
   H2O + PC-LD pool => H+ + R Total 2 Position + 1-Linoleoylglycerophosphocholine (Delta 9,12)  (cytosol)
   Genes: PLA2G3 or PLA2G4A or PLA2G12A or PLA2G5 or PLA2G2F or PLA2G6 or PLA2G4E or PLA2G2A or PLA2G4B
   Evidence: PMID 19570538, 18220755

95. Formation of 1-Oleoylglycerophosphoethanolamine (Delta 9) by Phospholipase A2 (PEOLE_HSPLA2), EC 3.1.1.4
   H2O + PE-LD pool => H+ + R Total 2 Position + 1-Oleoylglycerophosphoethanolamine (Delta 9)  (cytosol)
   Genes: PLA2G3 or PLA2G4A or PLA2G12A or PLA2G5 or PLA2G2F or PLA2G6 or PLA2G4E or PLA2G2A or PLA2G4B
   Evidence: PMID 8171289

96. Formation of 1-Palmitoylglycerophosphoethanolamine by Phospholipase A2 (PEPALM_HSPLA2), EC 3.1.1.4
   H2O + PE-LD pool => H+ + R Total 2 Position + 1-Palmitoylglycerophosphoethanolamine  (cytosol)
   Genes: PLA2G3 or PLA2G4A or PLA2G12A or PLA2G5 or PLA2G2F or PLA2G6 or PLA2G4E or PLA2G2A or PLA2G4B
   Evidence: PMID 19570538, 18220755

97. Formation of 2-Linoleoylglycerophosphoethanolamine by Phospholipase A2 (PE2LINL_HSPLA2), EC 3.1.1.4
   H2O + PE-LD pool => H+ + R Total 2 Position + 2-Linoleoylglycerophosphoethanolamine  (cytosol)
   Genes: PLA2G3 or PLA2G4A or PLA2G12A or PLA2G5 or PLA2G2F or PLA2G6 or PLA2G4E or PLA2G2A or PLA2G4B
   Evidence: PMID 8171289

98. Formation of 1-Arachidonoyl-Sn-Glycero-3-Phosphoethanolamine by Phospholipase A2 (PEAR_HSPLA2), EC 3.1.1.4
   H2O + PE-LD pool => H+ + R Total 2 Position + 1-Arachidonoyl-Sn-Glycero-3-Phosphoethanolamine  (cytosol)
   Genes: PLA2G3 or PLA2G4A or PLA2G12A or PLA2G5 or PLA2G2F or PLA2G6 or PLA2G4E or PLA2G2A or PLA2G4B
   Evidence: PMID 8171289

99. Formation of 1-Eicosatrienoylglycerophosphoethanolamine (Delta 11, 14, 17), Lpe (20:3) by Phospholipase A2 (PE203_HSPLA2), EC 3.1.1.4
   H2O + PE-LD pool => H+ + R Total 2 Position + 1-Eicosatrienoylglycerophosphoethanolamine (Delta 11, 14, 17), Lpe (20:3)  (cytosol)
   Genes: PLA2G3 or PLA2G4A or PLA2G12A or PLA2G5 or PLA2G2F or PLA2G6 or PLA2G4E or PLA2G2A or PLA2G4B
   Evidence: PMID 8171289

100. Formation of 1-Docosahexenoylglyceroethanolamine (Delta 4, 7, 10, 13, 16, 19), Lpe (22:6) by Phospholipase A2 (PE226_HSPLA2), EC 3.1.1.4
   H2O + PE-LD pool => H+ + R Total 2 Position + 1-Docosahexenoylglyceroethanolamine (Delta 4, 7, 10, 13, 16, 19), Lpe (22:6)  (cytosol)
   Genes: PLA2G3 or PLA2G4A or PLA2G12A or PLA2G5 or PLA2G2F or PLA2G6 or PLA2G4E or PLA2G2A or PLA2G4B
   Evidence: PMID 8171289

101. Formation of 1-Docosatetraenoyglycerophosphoethanolamine (22:4, Delta 7, 10, 13, 16) by Phospholipase A2 (PE224_HSPLA2), EC 3.1.1.4
   H2O + PE-LD pool => H+ + R Total 2 Position + 1-Docosatetraenoyglycerophosphoethanolamine (22:4, Delta 7, 10, 13, 16)  (cytosol)
   Genes: PLA2G3 or PLA2G4A or PLA2G12A or PLA2G5 or PLA2G2F or PLA2G6 or PLA2G4E or PLA2G2A or PLA2G4B
   Evidence: PMID 8171289

102. Formation of 1-Dihomo-Linolenoylglycerophosphoethanolamine (20:3, Delta 8, 11, 14) by Phospholipase A2 (PEDH203_HSPLA2), EC 3.1.1.4
   H2O + PE-LD pool => H+ + R Total 2 Position + 1-Dihomo-Linolenoylglycerophosphoethanolamine (20:3, Delta 8, 11, 14)  (cytosol)
   Genes: PLA2G3 or PLA2G4A or PLA2G12A or PLA2G5 or PLA2G2F or PLA2G6 or PLA2G4E or PLA2G2A or PLA2G4B
   Evidence: PMID 8171289

103. Formation of 1-Didecanoylglycerophosphoethanolamine (C12:0 Pe) by Phospholipase A2 (PEDH12_HSPLA2), EC 3.1.1.4
   H2O + PE-LD pool => H+ + R Total 2 Position + 1-Didecanoylglycerophosphoethanolamine (C12:0 Pe)  (cytosol)
   Genes: PLA2G3 or PLA2G4A or PLA2G12A or PLA2G5 or PLA2G2F or PLA2G6 or PLA2G4E or PLA2G2A or PLA2G4B
   Evidence: PMID 8171289

104. Formation of 1-Myristoylglycerophosphoethanolamine (C14:0 Pe) by Phospholipase A2 (PEDH14_HSPLA2), EC 3.1.1.4
   H2O + PE-LD pool => H+ + R Total 2 Position + 1-Myristoylglycerophosphoethanolamine (C14:0 Pe)  (cytosol)
   Genes: PLA2G3 or PLA2G4A or PLA2G12A or PLA2G5 or PLA2G2F or PLA2G6 or PLA2G4E or PLA2G2A or PLA2G4B
   Evidence: PMID 8171289

105. Formation of 1-Hexadecenoylglycerophosphoethanolamine (C16:1 Pe, Delta 9) by Phospholipase A2 (PEDH161_HSPLA2), EC 3.1.1.4
   H2O + PE-LD pool => H+ + R Total 2 Position + 1-Hexadecenoylglycerophosphoethanolamine (C16:1 Pe, Delta 9)  (cytosol)
   Genes: PLA2G3 or PLA2G4A or PLA2G12A or PLA2G5 or PLA2G2F or PLA2G6 or PLA2G4E or PLA2G2A or PLA2G4B
   Evidence: PMID 8171289

106. Formation of 1-Tridecanoylglycerophosphoethanolamine (C13:0 Pe) by Phospholipase A2 (PEDH13_HSPLA2), EC 3.1.1.4
   H2O + PE-LD pool => H+ + R Total 2 Position + 1-Tridecanoylglycerophosphoethanolamine (C13:0 Pe)  (cytosol)
   Genes: PLA2G3 or PLA2G4A or PLA2G12A or PLA2G5 or PLA2G2F or PLA2G6 or PLA2G4E or PLA2G2A or PLA2G4B
   Evidence: PMID 8171289

107. Formation of 1-Pentadecanoylglycerophosphoethanolamine (C15:0 Pe) by Phospholipase A2 (PEDH15_HSPLA2), EC 3.1.1.4
   H2O + PE-LD pool => H+ + R Total 2 Position + 1-Pentadecanoylglycerophosphoethanolamine (C15:0 Pe)  (cytosol)
   Genes: PLA2G3 or PLA2G4A or PLA2G12A or PLA2G5 or PLA2G2F or PLA2G6 or PLA2G4E or PLA2G2A or PLA2G4B
   Evidence: PMID 8171289

108. Formation of 1-Heptadecanoylglycerophosphoethanolamine (C17:0 Pe) by Phospholipase A2 (PEDH17_HSPLA2), EC 3.1.1.4
   H2O + PE-LD pool => H+ + R Total 2 Position + 1-Heptadecanoylglycerophosphoethanolamine (C17:0 Pe)  (cytosol)
   Genes: PLA2G3 or PLA2G4A or PLA2G12A or PLA2G5 or PLA2G2F or PLA2G6 or PLA2G4E or PLA2G2A or PLA2G4B
   Evidence: PMID 8171289

109. Formation of 1-Linoleoylglycerophosphoethanolamine (Delta 9, 12) by Phospholipase A2 (PELINL_HSPLA2), EC 3.1.1.4
   H2O + PE-LD pool => H+ + R Total 2 Position + 1-Linoleoylglycerophosphoethanolamine (Delta 9,12)  (cytosol)
   Genes: PLA2G3 or PLA2G4A or PLA2G12A or PLA2G5 or PLA2G2F or PLA2G6 or PLA2G4E or PLA2G2A or PLA2G4B
   Evidence: PMID 8171289

110. HMR_0645, EC 3.1.1.5
   1-acyl-PE pool + H2O => fatty acid-LD-PE pool + sn-glycerol-3-PE  (cytosol)
   Genes: LYPLA2 or PNPLA6 or PLA2G15 or LGALS13 or CLC or PLA2G4A or LYPLA1 or PNPLA7 or PNPLA8 or PLB1 or ASPG or CLCF1

111. HMR_0646, EC 3.1.4.2
   H2O + sn-glycerol-3-PE => ethanolamine + sn-glycerol-3-phosphate  (cytosol)
   Genes: GPCPD1

112. HMR_0615, EC 2.7.8.1
   1,2-diacylglycerol-LD-PS pool + CDP-ethanolamine => CMP + PE-PS-LD pool  (cytosol)
   Genes: CEPT1 or SELENOI

113. HMR_0616, EC 4.1.1.65
   CO2 + PE-PS-LD pool => PS-LD pool  (cytosol)
   Genes: PISD

114. HMR_0660, EC 3.1.4.4
   H2O + PS-LD pool => phosphatidate-LD-PS pool + serine  (cytosol)
   Genes: PLD1 or PLD3 or PLD2 or PLD4

115. HMR_0599, EC 3.1.3.4
   H2O + phosphatidate-LD-PS pool => 1,2-diacylglycerol-LD-PS pool + Pi  (cytosol)
   Genes: PLPP1 or LPIN2 or PLPPR2 or PLPPR4 or PLPPR3 or LPIN3 or LPIN1 or PLPP2 or PLPP5 or PLPP3 or PLPP4

116. HMR_4627, EC 2.1.1.103
   ethanolamine-phosphate + SAM => N-methylethanolamine-phosphate + SAH  (cytosol)
   Genes: CYP27A1

117. HMR_4838, EC 2.1.1.103
   N-methylethanolamine-phosphate + SAM => phosphodimethylethanolamine + SAH  (cytosol)
   Genes: CYP27A1

118. HMR_4839, EC 2.1.1.103
   H+ + phosphodimethylethanolamine + SAM => phosphocholine + SAH  (cytosol)
   Genes: CYP27A1

119. HMR_0590, EC 2.3.1.51
   1-acylglycerol-3P-LD-PE pool + acyl-CoA-LD-PE pool => CoA + phosphatidate-LD-PE pool  (cytosol)
   Genes: ABHD5 or AGPAT4 or MBOAT2 or AGPAT5 or AGPAT3 or AGPAT2 or MBOAT1 or LCLAT1 or AGPAT1

120. HMR_0591, EC 2.3.1.51
   1-acylglycerol-3P-LD-PS pool + acyl-CoA-LD-PS pool => CoA + phosphatidate-LD-PS pool  (cytosol)
   Genes: ABHD5 or AGPAT4 or MBOAT2 or AGPAT5 or AGPAT3 or AGPAT2 or MBOAT1 or LCLAT1 or AGPAT1

121. HMR_0592, EC 2.3.1.51
   1-acylglycerol-3P-LD-PI pool + acyl-CoA-LD-PI pool => CoA + phosphatidate-LD-PI pool  (cytosol)
   Genes: ABHD5 or AGPAT4 or MBOAT2 or AGPAT5 or AGPAT3 or AGPAT2 or MBOAT1 or LCLAT1 or AGPAT1

122. 1-Acylglycerol-3-Phosphate O-Acyltransferase (HMR_0593), EC 2.3.1.51
   1-acylglycerol-3P-LD-SM pool + acyl-CoA-LD-SM pool => CoA + phosphatidate-LD-SM pool  (cytosol)
   Genes: ABHD5 or AGPAT4 or MBOAT2 or AGPAT5 or AGPAT3 or AGPAT2 or MBOAT1 or LCLAT1 or AGPAT1

123. Phosphatidate Phosphatase (HMR_0601), EC 3.1.3.4
   H2O + phosphatidate-LD-SM pool => 1,2-diacylglycerol-LD-SM pool + Pi  (cytosol)
   Genes: PLPP1 or LPIN2 or PLPPR2 or PLPPR4 or PLPPR3 or LPIN3 or LPIN1 or PLPP2 or PLPP5 or PLPP3 or PLPP4

124. HMR_0613, EC 2.7.8.11
   CDP-diacylglycerol-LD-PI pool + inositol => CMP + PI pool  (endoplasmic reticulum)
   Genes: CDIPT

125. HMR_7591, EC 1.1.1.2
   1-acylglycerol-3P-LD-TG1 pool + NADP+ <=> acylglycerone-phosphate + H+ + NADPH  (cytosol)
   Genes: AKR1A1

126. HMR_7594, EC 2.5.1.26
   acylglycerone-phosphate + hexadecanol => alkyl-glycerone-3-phosphate + palmitate  (peroxisome)
   Genes: AGPS

127. HMR_7597
   alkyl-glycerone-3-phosphate + fatty acid-LD-TG2 pool => 2-acyl-1-alkyl-sn-glycero-3-phosphate + H2O  (cytosol)

128. HMR_7601, EC 1.14.99.19
   1-alkyl-2-acylglycerophosphoethanolamine + H+ + NADPH + O2 => 2 H2O + NADP+ + O-1-alk-1-enyl-2-acyl-sn-glycero-3-phosphoethanolamine  (cytosol)

129. HMR_7612, EC 3.1.1.47
   2-acetyl-1-alkyl-sn-glycero-3-phosphocholine + H2O => 1-organyl-2-lyso-sn-glycero-3-phosphocholine + acetate  (extracellular)
   Genes: PLA2G7

130. ATP:Glycerone Phosphotransferase (HMR_7755), EC 2.7.1.29
   ATP + glycerone => ADP + DHAP  (extracellular)
   Genes: TKFC

131. HMR_8421, EC 3.1.1.7, 3.1.1.8
   acetylcholine + H2O => acetate + choline  (extracellular)
   Genes: ACHE or BCHE

132. HMR_8519, EC 3.1.1.47
   2-acetyl-1-alkyl-sn-glycero-3-phosphocholine + H2O => 1-alkyl-2-lysoglycerol-3-phosphocholine + acetate  (extracellular)
   Genes: PLA2G7

133. HMR_8523, EC 3.1.4.4
   H2O + PC-LD pool => choline + phosphatidate-LD-PC pool  (Golgi apparatus)
   Genes: PLD1 or PLD3 or PLD2 or PLD4

134. Diacylglycerol Phosphate Kinase (Homo Sapiens) (DAGKn_hs), EC 2.7.1.107
   1,2-diacylglycerol-LD-TAG pool + ATP <=> ADP + H+ + phosphatidate-LD-TAG pool  (nucleus)
   Genes: DGKZ or DGKI

135. Phosphatidylethanolamine N-Methyltransferase (PETOHMr_hs), EC 2.1.1.17
   PE-LD pool + 3 SAM => 3 H+ + PC-LD pool + 3 SAH  (endoplasmic reticulum)
   Genes: PEMT
   Evidence: PMID 9989271

136. HMR_8525, EC 3.1.4.4
   H2O + PC-LD pool => choline + phosphatidate-LD-PC pool  (endoplasmic reticulum)
   Genes: PLD1 or PLD3 or PLD2 or PLD4

137. Phospholipase A2 (PLA2_2e), EC 3.1.1.4
   H2O + PC-LD pool => H+ + 2-lysolecithin pool + R Total 2 Position  (extracellular)
   Genes: PLA2G10 or PLA2G2D or PLA2G12A or PLA2G5 or PLA2G2F or PLA2G1B or PLA2G2A or PLA2G2E
   Evidence: PMID 10455175, 10681567, 11031251, 11112443, 8300559, 9188469, 9272153, 9886417

138. Phosphatidylserine Decarboxylase (PSDm_hs), EC 4.1.1.65
   H+ + PS-LD pool => CO2 + PE-LD pool  (mitochondria)
   Genes: PISD
   Evidence: PMID 15052331, 9370338

139. Phosphatidylethanolamine N-Methyltransferase (PETOHMm_hs), EC 2.1.1.17
   PE-LD pool + 3 SAM => 3 H+ + 3 SAH + PC-LD pool  (mitochondria)
   Genes: PEMT
   Evidence: PMID 9989271

140. Choline Phosphatase (PCHOLPm_hs), EC 3.1.4.4
   H2O + PC-LD pool => choline + H+ + phosphatidate-LD-TAG pool  (mitochondria)
   Genes: PLD1
   Evidence: PMID 11481335, 8530346

141. Phosphatidate Cytidylyltransferase (CDSm), EC 2.7.7.41
   CTP + H+ + phosphatidate-LD-TAG pool => PPi + CDP-diacylglycerol-LD-PI pool  (mitochondria)
   Genes: CDS2 or CDS1

142. Lipase, Extracellular, Formation of 1-Linoleoylglycerol (MAGLINL_HSe), EC 3.1.1.3
   H2O + 1,2-diacylglycerol-LD-TAG pool => H+ + R Total + 1-Linoleoylglycerol  (extracellular)
   Genes: CEL or LPL
   Evidence: PMID 11717312

143. Lipase, Extracellular, Formation of 1-Linoleoylglycerol (LPS7e), EC 3.1.1.3
   H2O + 1,2-diacylglycerol-LD-TAG pool => H+ + R Total + 1-Arachidonoyl Glycerol  (extracellular)
   Genes: CEL or LPL
   Evidence: PMID 11717312

144. Formation of O-Arachidonoyl Ethanolamine (ARACHETH), EC 3.1.2.2
   H2O + 1-Arachidonoyl-Sn-Glycero-3-Phosphoethanolamine => H+ + phosphatidate-LD-TAG pool + O-Arachidonoyl Ethanolamine  (extracellular)
   Genes: PLD1 or PLD2
   Evidence: PMID 19126434

145. Formation of C12:0-Ethanolamide (DIDECAETH)
   H2O + 1-Didecanoylglycerophosphoethanolamine (C12:0 Pe) => phosphatidate-LD-TAG pool + C12:0-Ethanolamide, Didecanoyl Ethanolamide  (extracellular)
   Genes: PLD1 or PLD2
   Evidence: PMID 19126434

146. Formation of Dihomo-Gamma-Linolenoyl Ethanolamide (DIHOLINETH)
   H2O + 1-Dihomo-Linolenoylglycerophosphoethanolamine (20:3, Delta 8, 11, 14) => phosphatidate-LD-TAG pool + Dihomo-Gamma-Linolenoyl Ethanolamide  (extracellular)
   Genes: PLD1 or PLD2
   Evidence: PMID 19126434

147. Formation of Docosahexaenoyl Ethanolamide (DOCOHEXETHc)
   H2O + 1-Docosahexenoylglyceroethanolamine (Delta 4, 7, 10, 13, 16, 19), Lpe (22:6) => phosphatidate-LD-TAG pool + Docosahexaenoyl Ethanolamide  (extracellular)
   Genes: PLD1 or PLD2
   Evidence: PMID 19126434

148. Formation of Docosatetraenoyl Ethanolamide (22:4, Delta 7, 10, 13, 16) (DOCTETETH)
   H2O + 1-Docosatetraenoyglycerophosphoethanolamine (22:4, Delta 7, 10, 13, 16) => phosphatidate-LD-TAG pool + Docosatetraenoyl Ethanolamide (22:4, Delta 7, 10, 13, 16)  (extracellular)
   Genes: PLD1 or PLD2
   Evidence: PMID 19126434

149. Formation of Heptadecanoyl Thanolamide (C17:0) (HEPDECETH)
   H2O + 1-Pentadecanoylglycerophosphoethanolamine (C15:0 Pe) => phosphatidate-LD-TAG pool + Heptadecanoyl Thanolamide (C17:0)  (extracellular)
   Genes: PLD1 or PLD2
   Evidence: PMID 19126434

150. Formation of C16:1-Ethanolamide (HEXDECEETH)
   H2O + 1-Hexadecenoylglycerophosphoethanolamine (C16:1 Pe, Delta 9) => phosphatidate-LD-TAG pool + Hexadecenoyl Ethanolamide, C16:1-Ethanolamide (Delta 9)  (extracellular)
   Genes: PLD1 or PLD2
   Evidence: PMID 19126434

151. Formation of Oleoyl Ethanolamide (OLEETH)
   H2O + 1-Oleoylglycerophosphoethanolamine (Delta 9) => phosphatidate-LD-TAG pool + Oleoyl Ethanolamide  (extracellular)
   Genes: PLD1 or PLD2
   Evidence: PMID 19126434

152. Formation of Linoleoyl Ethanolamide (PELINETH)
   H2O + 1-Linoleoylglycerophosphoethanolamine (Delta 9,12) => phosphatidate-LD-TAG pool + Linoleoyl Ethanolamide  (extracellular)
   Genes: PLD1 or PLD2
   Evidence: PMID 19126434

153. Formation of Pentadecanoyl Thanolamide (C15:0) (PENDECAETH)
   H2O + 1-Pentadecanoylglycerophosphoethanolamine (C15:0 Pe) => phosphatidate-LD-TAG pool + Pentadecanoyl Thanolamide (C15:0)  (extracellular)
   Genes: PLD1 or PLD2
   Evidence: PMID 19126434

154. Formation of Palmitoylethanolamide (PEPALM)
   H2O + 1-Palmitoylglycerophosphoethanolamine => phosphatidate-LD-TAG pool + Palmitoylethanolamide  (extracellular)
   Genes: PLD1 or PLD2
   Evidence: PMID 19126434

155. Formation of Stearoyl Ethanolamide (STEETH)
   H2O + 1-Stearoylglycerophosphoethanolamine => phosphatidate-LD-TAG pool + Stearoyl Ethanolamide  (extracellular)
   Genes: PLD1 or PLD2
   Evidence: PMID 19126434

156. Formation of C14:0-Ethanolamide (TETDECAETH)
   H2O + 1-Didecanoylglycerophosphoethanolamine (C12:0 Pe) => phosphatidate-LD-TAG pool + C14:0-Ethanolamide, Tetradecanoyl Ethanolamide  (extracellular)
   Genes: PLD1 or PLD2
   Evidence: PMID 19126434

157. Formation of C13:0-Ethanolamide (TRIDECETH)
   H2O + 1-Tridecanoylglycerophosphoethanolamine (C13:0 Pe) => phosphatidate-LD-TAG pool + Tridecanoyl Thanolamide (C13:0)  (extracellular)
   Genes: PLD1 or PLD2
   Evidence: PMID 19126434

158. HMR_7611, EC 3.1.1.47
   2-acetyl-1-alkyl-sn-glycero-3-phosphocholine + H2O => 1-organyl-2-lyso-sn-glycero-3-phosphocholine + acetate  (cytosol)
   Genes: PAFAH1B1 or PAFAH1B3 or PAFAH2 or ASPG or PAFAH1B2

159. HMR_7613, EC 2.3.1.67
   1-organyl-2-lyso-sn-glycero-3-phosphocholine + acetyl-CoA => 2-acetyl-1-alkyl-sn-glycero-3-phosphocholine + CoA  (cytosol)
   Genes: LPCAT2 or LPCAT1

160. HMR_8518, EC 3.1.1.47
   2-acetyl-1-alkyl-sn-glycero-3-phosphocholine + H2O => 1-alkyl-2-lysoglycerol-3-phosphocholine + acetate  (cytosol)
   Genes: PAFAH1B1 or PAFAH1B3 or PAFAH2 or ASPG or PAFAH1B2

Genes: GK5, GK2, GK, GK3, GPD1, GPD1L, GPD2, GPAM, GPAT3, GPAT4, GPAT2, ABHD5, AGPAT4, MBOAT2, AGPAT5, AGPAT3, AGPAT2, MBOAT1, LCLAT1, AGPAT1, CDS2, CDS1, PGS1, CRLS1, PLPP1, LPIN2, PLPPR2, PLPPR4, PLPPR3, LPIN3, LPIN1, PLPP2, PLPP5, PLPP3, PLPP4, CDIPT, CEPT1, SELENOI, PISD, PTDSS2, PTDSS1, CHPT1, PLD1, PLD3, PLD2, PLD4, PLD6, PLA2G10, PLA2G3, PLA2G4C, PLA2G4A, PLA2G2D, PLA2G12A, PLA2G5, PLA2G12B, PLA2G2F, PLA2G4D, PLB1, PLA2G4F, JMJD7-PLA2G4B, PLA2G1B, PLAAT3, PLA2G6, PLA2G2C, PLA2G4E, PLA2G2A, PLA2G2E, PLA2G4B, LPCAT2, LPCAT3, LPCAT1, LPCAT4, LYPLA2, PNPLA6, PLA2G15, LGALS13, CLC, LYPLA1, PNPLA7, PNPLA8, ASPG, CLCF1, LCAT, GPCPD1, CHKB, CHKA, PCYT1B, PCYT1A, CHAT, ACHE, BCHE, ETNK1, ETNK2, PHOSPHO1, PCYT2, PEMT, CYP27A1, AKR1A1, AGPS, PAFAH1B1, PAFAH1B3, PAFAH2, PAFAH1B2, PLA2G7, TKFC, ENPP6, DGKG, DGKA, DGKD, DGKH, DGKQ, DGKZ, DGKE, DGKI, PTPMT1, SGMS2, SGMS1, CEL, LPL